Path2Models BMID000000142159: Nicotinate and nicotinamide metabolism
Organism: Listeria monocytogenes SLCC2479
17 reactions and 12 genes.
The model assigns no subsystems; reactions are grouped by the KEGG pathway of their KEGG reaction, so a group may be only a fragment of its pathway. Arrows are two-way because the pipeline did not curate directions.

- H(+) + hydrogen peroxide + Iminoaspartate ⇌ dioxygen + L-aspartate(1-) in the intracellular. L-aspartate:oxygen oxidoreductase (EC 1.4.3.16), encoded by LMOSLCC2479_2087. KEGG R00481.
- H(+) + H(+) + Iminoaspartate + NADPH ⇌ L-aspartate(1-) + NADP(+) in the intracellular. L-aspartate:NADP+ oxidoreductase (deaminating) (EC 1.4.1.21), encoded by LMOSLCC2479_2087. KEGG R07407.
- H(+) + H(+) + NADH(2-) + Iminoaspartate ⇌ L-aspartate(1-) + NAD(+) in the intracellular. L-aspartate:NAD+ oxidoreductase (deaminating) (EC 1.4.1.21), encoded by LMOSLCC2479_2087. KEGG R07410.
- H(+) + diphosphate(3-) + AMP + NAD(+) ⇌ NH4(+) + ATP + deamido-NAD(2-) in the intracellular. deamido-NAD+:ammonia ligase (AMP-forming) (EC 6.3.1.5, 6.3.5.1), encoded by LMOSLCC2479_1107. KEGG R00189.
- H(+) + nicotinate beta-D-ribonucleotide + ATP ⇌ diphosphate(3-) + deamido-NAD(2-) in the intracellular. ATP:nicotinamide-nucleotide adenylyltransferase (EC 2.7.7.1, 2.7.7.18), encoded by LMOSLCC2479_1549. KEGG R03005.
- H2O + ATP + deamido-NAD(2-) + L-glutamine zwitterion ⇌ H(+) + diphosphate(3-) + AMP + NAD(+) + L-glutamate in the intracellular. Deamido-NAD+:L-glutamine amido-ligase (AMP-forming) (EC 6.3.1.5, 6.3.5.1), encoded by LMOSLCC2479_1107. KEGG R00257.
- H(+) + ATP + beta-nicotinamide D-ribonucleotide ⇌ diphosphate(3-) + NAD(+) in the intracellular. ATP:nicotinamide-nucleotide adenylyltransferase (EC 2.7.7.1, 2.7.7.18), encoded by LMOSLCC2479_1549. KEGG R00137.
- H(+) + NADP(+) + ADP ⇌ ATP + NAD(+) in the intracellular. ATP:NAD+ 2'-phosphotransferase (EC 2.7.1.23), encoded by LMOSLCC2479_0980 or LMOSLCC2479_1649. KEGG R00104.
- NADPH + NAD(+) ⇌ NADH(2-) + NADP(+) in the intracellular. NADPH:NAD+ oxidoreductase (EC 1.6.1.1, 1.6.1.2), encoded by LMOSLCC2479_0980 or LMOSLCC2479_1649. KEGG R00112.
- 2 H(+) + 5-phosphoribosyl diphosphate + quinolinate(2-) ⇌ diphosphate(3-) + CO(2) + nicotinate beta-D-ribonucleotide in the intracellular. Nicotinate-nucleotide:pyrophosphate phosphoribosyltransferase (carboxylating) (EC 2.4.2.19), encoded by LMOSLCC2479_2088. KEGG R03348.
- nicotinate beta-D-ribonucleotide + H2O ⇌ beta-D-ribosylnicotinate + phosphate in the intracellular. Nicotinate D-ribonucleotide phosphohydrolase (EC 3.1.3.5), encoded by LMOSLCC2479_0129. KEGG R03346.
- H(+) + nicotinate + alpha-D-ribose 1-phosphate(2-) ⇌ beta-D-ribosylnicotinate + phosphate in the intracellular. Nicotinate D-ribonucleoside:orthophosphate ribosyltransferase (EC 2.4.2.1), encoded by LMOSLCC2479_1920 or LMOSLCC2479_2016. KEGG R02295.
- H(+) + nicotinate + 5-phosphoribosyl diphosphate ⇌ diphosphate(3-) + nicotinate beta-D-ribonucleotide in the intracellular. Nicotinate D-ribonucleotide:diphosphate phosphoribosyltransferase (EC 2.4.2.11), encoded by LMOSLCC2479_1106. KEGG R01724.
- H2O + nicotinamide ⇌ NH4(+) + nicotinate in the intracellular. Nicotinamide amidohydrolase (EC 3.5.1.19), encoded by LMOSLCC2479_2635. KEGG R01268.
- Iminoaspartate + glycerone phosphate ⇌ 2 H2O + quinolinate(2-) + phosphate in the intracellular. glycerone phosphate:iminosuccinate alkyltransferase (cyclizing) (EC 2.5.1.72), encoded by LMOSLCC2479_2089. KEGG R04292.
- H2O + beta-nicotinamide D-ribonucleotide ⇌ beta-nicotinamide D-riboside + phosphate in the intracellular. Nicotinamide ribonucleotide phosphohydrolase (EC 3.1.3.5), encoded by LMOSLCC2479_0129. KEGG R02323.
- H(+) + nicotinamide + alpha-D-ribose 1-phosphate(2-) ⇌ beta-nicotinamide D-riboside + phosphate in the intracellular. N-Ribosylnicotinamide:orthophosphate ribosyltransferase (EC 2.4.2.1), encoded by LMOSLCC2479_1920 or LMOSLCC2479_2016. KEGG R02294.